# Cardiolipin Biosynthesis CL(a-13:0/14:0/14:0/19:0) (SMP0230516)

Organism: Homo sapiens
Category: Metabolite Pathway / Metabolic

## Description
Cardiolipin (CL) is an important component of the inner mitochondrial membrane where it constitutes about 20% of the total lipid composition. It is essential for the optimal function of numerous enzymes that are involved in mitochondrial energy metabolism (Wikipedia). Cardiolipin biosynthesis occurs mainly in the mitochondria, but there also exists an alternative synthesis route for CDP-diacylglycerol that takes place in the endoplasmic reticulum. This second route may supplement this pathway. All membrane-localized enzymes are coloured dark green in the image. First, dihydroxyacetone phosphate (or glycerone phosphate) from glycolysis is used by the cytosolic enzyme glycerol-3-phosphate dehydrogenase [NAD(+)] to synthesize sn-glycerol 3-phosphate. Second, the mitochondrial outer membrane enzyme glycerol-3-phosphate acyltransferase esterifies an acyl-group to the sn-1 position of sn-glycerol 3-phosphate to form 1-acyl-sn-glycerol 3-phosphate (lysophosphatidic acid or LPA). Third, the enzyme 1-acyl-sn-glycerol-3-phosphate acyltransferase converts LPA into phosphatidic acid (PA or 1,2-diacyl-sn-glycerol 3-phosphate) by esterifying an acyl-group to the sn-2 position of the glycerol backbone. PA is then transferred to the inner mitochondrial membrane to continue cardiolipin synthesis. Fourth, magnesium-dependent phosphatidate cytidylyltransferase catalyzes the conversion of PA into CDP-diacylglycerol. Fifth, CDP-diacylglycerol--glycerol-3-phosphate 3-phosphatidyltransferase synthesizes phosphatidylglycerophosphate (PGP). Sixth, phosphatidylglycerophosphatase and protein-tyrosine phosphatase dephosphorylates PGP to form phosphatidylglycerol (PG). Last, cardiolipin synthase catalyzes the synthesis of cardiolipin by transferring a phosphatidyl group from a second CDP-diacylglycerol to PG. It requires a divalent metal cation cofactor.

## Proteins
Glycerol-3-phosphate dehydrogenase [NAD(+)], cytoplasmic (GPD1, P21695); 1-Acyl-sn-glycerol-3-phosphate acyltransferase epsilon (AGPAT5, Q9NUQ2); Phosphatidate cytidylyltransferase 2 (CDS2, O95674); CDP-diacylglycerol--glycerol-3-phosphate 3-phosphatidyltransferase, mitochondrial (PGS1, Q32NB8); Phosphatidylglycerophosphatase and protein-tyrosine phosphatase 1 (PTPMT1, Q8WUK0); Cardiolipin synthase (CRLS1, Q9UJA2); Glycerol-3-phosphate acyltransferase

## Genes in the diagram
GPAM

## Metabolites
Anteisotridecanoyl-CoA; Coenzyme A; Cytidine monophosphate; Cytidine triphosphate; Dihydroxyacetone phosphate; Glycerol 3-phosphate; Hydrogen Ion; LysoPA(a-13:0/0:0); NAD; NADH; PG(16:0/16:0); Phosphate; Pyrophosphate; Tetradecanoyl-CoA ; Water

## Reactions among these elements
1. Dihydroxyacetone phosphate + NADH => Glycerol 3-phosphate + NAD; catalysed by Glycerol-3-phosphate dehydrogenase [NAD(+)], cytoplasmic (GPD1)
2. Anteisotridecanoyl-CoA + Glycerol 3-phosphate => Coenzyme A + LysoPA(a-13:0/0:0); catalysed by Glycerol-3-phosphate acyltransferase (GPAM)

## References
PMID 16678169, PMID 21173190, PMID 22409430, PMID 16460752, PMID 24549054, PMID 7772607, PMID 14702039, PMID 17974005